Fatty acid biosynthesis in Corynebacterium urealyticum DSM 7111
Subsystem of Path2Models BMID000000142317, a genome-scale metabolic model of Corynebacterium urealyticum DSM 7111. It holds 10 reactions and 6 genes.
The model assigns no subsystems; reactions are grouped by the KEGG pathway of their KEGG reaction, so a group may be only a fragment of its pathway. Arrows are two-way because the pipeline did not curate directions.

1. R07763, EC 1.1.1.100
   H(+) + 3-Oxostearoyl-[acp] + NADPH ⇌ 3-Hydroxyoctadecanoyl-[acp] + NADP(+)  (intracellular)
   Genes: CU7111_1117
   KEGG R07763

2. (3R)-3-Hydroxypalmitoyl-[acyl-carrier-protein]:NADP+ oxidoreductase, EC 1.1.1.100, 2.3.1.85, 2.3.1.86
   H(+) + 3-oxopalmitoyl-[acyl-carrier protein] + NADPH ⇌ (3R)-3-Hydroxypalmitoyl-[acyl-carrier protein] + NADP(+)  (intracellular)
   Genes: CU7111_1117
   KEGG R04543

3. (3R)-3-Hydroxytetradecanoyl-[acyl-carrier-protein]:NADP+ oxidoreductase, EC 1.1.1.100, 2.3.1.85, 2.3.1.86
   H(+) + 3-Oxotetradecanoyl-[acp] + NADPH ⇌ (3R)-3-Hydroxytetradecanoyl-[acyl-carrier protein] + NADP(+)  (intracellular)
   Genes: CU7111_1117
   KEGG R04566

4. (3R)-3-Hydroxydodecanoyl-[acyl-carrier-protein]:NADP+ oxidoreductase, EC 1.1.1.100, 2.3.1.85, 2.3.1.86
   H(+) + 3-Oxododecanoyl-[acp] + NADPH ⇌ (R)-3-Hydroxydodecanoyl-[acp] + NADP(+)  (intracellular)
   Genes: CU7111_1117
   KEGG R04964

5. (3R)-3-Hydroxydecanoyl-[acyl-carrier-protein]:NADP+ oxidoreductase, EC 1.1.1.100, 2.3.1.85, 2.3.1.86
   H(+) + 3-Oxodecanoyl-[acp] + NADPH ⇌ (3R)-3-Hydroxydecanoyl-[acyl-carrier protein] + NADP(+)  (intracellular)
   Genes: CU7111_1117
   KEGG R04534

6. (3R)-3-Hydroxyoctanoyl-[acyl-carrier-protein]:NADP+ oxidoreductase, EC 1.1.1.100, 2.3.1.85, 2.3.1.86
   H(+) + 3-Oxooctanoyl-[acp] + NADPH ⇌ (3R)-3-Hydroxyoctanoyl-[acyl-carrier protein] + NADP(+)  (intracellular)
   Genes: CU7111_1117
   KEGG R04536

7. (3R)-3-Hydroxyhexanoyl-[acyl-carrier-protein]:NADP+ oxidoreductase, EC 1.1.1.100, 2.3.1.85, 2.3.1.86
   H(+) + 3-Oxohexanoyl-[acp] + NADPH ⇌ (R)-3-Hydroxyhexanoyl-[acp] + NADP(+)  (intracellular)
   Genes: CU7111_1117
   KEGG R04953

8. (3R)-3-Hydroxybutanoyl-[acyl-carrier protein]:NADP+ oxidoreductase, EC 1.1.1.100, 2.3.1.85, 2.3.1.86
   H(+) + acetoacetyl-[acyl-carrier protein] + NADPH ⇌ NADP(+) + (3R)-3-Hydroxybutanoyl-[acyl-carrier protein]  (intracellular)
   Genes: CU7111_1117
   KEGG R04533

9. Palmitate:CoA ligase (AMP-forming), EC 6.2.1.12, 6.2.1.3
   diphosphate(3-) + AMP + palmitoyl-CoA ⇌ palmitate + CoA + ATP  (intracellular)
   Genes: CU7111_0217 or CU7111_1320 or CU7111_1823
   KEGG R01280

10. Acetyl-CoA:carbon-dioxide ligase (ADP-forming), EC 6.4.1.2
   H(+) + malonyl-CoA(5-) + ADP + phosphate ⇌ acetyl-CoA(4-) + ATP + bicarbonate  (intracellular)
   Genes: CU7111_0439 or CU7111_1522
   KEGG R00742